A KEGG organism pathway
Organism: Amycolatopsis mediterranei U32 (Prokaryotes > Bacteria > Actinomycetota > Amycolatopsis)
Genes are placed on KEGG's reference pathway by orthology. The organism may not use every step.

## Reactions
- Acetyl phosphate <=> Acetate. ATP + Acetate <=> ADP + Acetyl phosphate (R00315, EC 2.7.2.1). Catalysed by acetate kinase: ackA (AMED_5469), ackA (AMED_6574).
- L-Cysteate => Taurine. L-Cysteate <=> Taurine + CO2 (R01682, EC 4.1.1.15). Catalysed by glutamate decarboxylase: gadB (AMED_8869).
- L-Glutamate => 2-Oxoglutarate. L-Glutamate + NAD+ + H2O <=> 2-Oxoglutarate + Ammonia + NADH + H+ (R00243, EC 1.4.1.2). Catalysed by glutamate dehydrogenase: AMED_6827.
- Taurine => 5-L-Glutamyl-taurine. (5-L-Glutamyl)-peptide + Taurine <=> Peptide + 5-L-Glutamyl-taurine (R01687, EC 2.3.2.2). Catalysed by gamma-glutamyltranspeptidase / glutathione hydrolase: ggt (AMED_0106), ggt (AMED_2763), AMED_5529.
- Taurine => Aminoacetaldehyde + Sulfite. Taurine + 2-Oxoglutarate + Oxygen <=> Sulfite + Aminoacetaldehyde + Succinate + CO2 (R05320, EC 1.14.11.17). Catalysed by taurine dioxygenase: tauD (AMED_8955).
- L-Alanine <=> Pyruvate. L-Alanine + NAD+ + H2O <=> Pyruvate + Ammonia + NADH + H+ (R00396, EC 1.4.1.1). Catalysed by alanine dehydrogenase: ald (AMED_7939).
- 3-Sulfino-L-alanine => Hypotaurine. 3-Sulfino-L-alanine <=> Hypotaurine + CO2 (R02466, EC 4.1.1.15). Catalysed by glutamate decarboxylase: gadB.

## Compounds on the reference map, across all species
Pyruvate; Acetyl-CoA; L-Glutamate; 2-Oxoglutarate; Acetate; L-Alanine; Acetaldehyde; Sulfite; L-Cysteine; Acetyl phosphate; Taurine; L-Cysteate; Hypotaurine; Sulfoacetaldehyde; 3-Sulfino-L-alanine; Cysteamine; Taurocyamine; N-Phosphotaurocyamine; Taurocholate; 2-Hydroxyethanesulfonate; 5-L-Glutamyl-taurine; Aminoacetaldehyde; Sulfoacetate; Sulfoacetyl-CoA

Name of this pathway: Taurine and hypotaurine metabolism - Amycolatopsis mediterranei U32
KEGG pathway amd00430
Class: Metabolism > Metabolism of other amino acids

## Related pathways
- Cysteine and methionine metabolism; Cyanoamino acid metabolism; Glutathione metabolism; Pyruvate metabolism; Sulfur metabolism
